Peptidoglycan biosynthesis in Haemophilus somnus (strain 2336)
Subsystem of Path2Models BMID000000141203, a genome-scale metabolic model of Haemophilus somnus (strain 2336). It holds 13 reactions and 18 genes.
The model assigns no subsystems; reactions are grouped by the KEGG pathway of their KEGG reaction, so a group may be only a fragment of its pathway. Arrows are two-way because the pipeline did not curate directions.

reaction | equation | compartment | EC | gene rule | PMID
UDP-N-acetylmuramoyl-L-alanyl-D-glutamyl-meso-2,6-diaminoheptanedioate:D-alanyl-D-alanine ligase(ADP-forming) | H(+) + UDP-N-acetylmuramoyl-L-alanyl-D-glutamyl-6-carboxy-L-lysyl-D-alanyl-D-alanine + ADP + phosphate <=> UDP-N-acetylmuramoyl-L-alanyl-D-gamma-glutamyl-meso-2,6-diaminoheptanedioate(4-) + ATP + D-alanyl-D-alanine | intracellular | 6.3.2.10, 6.3.2.15 | murF or MetaCyc_GHWT_645_MONOMER | -
D-alanine:D-alanine ligase (ADP-forming) | H(+) + D-alanyl-D-alanine + ADP + phosphate <=> 2 D-alanine zwitterion + ATP | intracellular | 6.3.2.4 | HSM_RS03210 or MetaCyc_GHWT_651_MONOMER | -
UDP-N-acetylmuramoyl-L-alanyl-D-glutamyl-L-lysine:alanyl-D-alanine ligase (ADP-forming) | H(+) + ADP + UDP-N-acetyl-alpha-D-muramoyl-L-alanyl-gamma-D-glutamyl-L-lysyl-D-alanyl-D-alanine + phosphate <=> ATP + D-alanyl-D-alanine + UDP-N-acetylmuramoyl-L-alanyl-D-gamma-glutamyl-L-lysine(3-) | intracellular | 6.3.2.10 | murF | -
UDP-N-acetylmuramoyl-L-alanyl-D-glutamate:(L)-meso-2,6-diaminoheptanedioate gamma-ligase (ADP-forming) | H(+) + UDP-N-acetylmuramoyl-L-alanyl-D-gamma-glutamyl-meso-2,6-diaminoheptanedioate(4-) + ADP + phosphate <=> ATP + meso-2,6-diaminopimelic acid dizwitterion + UDP-N-acetylmuramoyl-L-alanyl-D-glutamate(4-) | intracellular | 6.3.2.13 | murE or MetaCyc_GHWT_644_MONOMER | -
UDP-N-acetylmuramoyl-L-alanine:D-glutamate ligase(ADP-forming) | H(+) + ADP + phosphate + UDP-N-acetylmuramoyl-L-alanyl-D-glutamate(4-) <=> UDP-N-acetylmuramoyl-L-alaninate(3-) + ATP + D-glutamate | intracellular | 6.3.2.9 | murD or MetaCyc_GHWT_647_MONOMER | -
UDP-N-acetylmuramate:L-alanine ligase (ADP-forming) | H(+) + UDP-N-acetylmuramoyl-L-alaninate(3-) + ADP + phosphate <=> ATP + L-alanine zwitterion + UDP-N-acetyl-alpha-D-muramate | intracellular | 6.3.2.8 | murC or MetaCyc_GHWT_650_MONOMER | -
UDP-N-acetylmuramate:NADP+ oxidoreductase | H(+) + NADH(2-) + UDP-N-acetyl-3-O-(1-carboxylatovinyl)-alpha-D-glucosamine <=> UDP-N-acetyl-alpha-D-muramate + NAD(+) | intracellular | 1.1.1.158 | murB | -
UDP-N-acetylmuramate:NADP+ oxidoreductase | H(+) + UDP-N-acetyl-3-O-(1-carboxylatovinyl)-alpha-D-glucosamine + NADPH <=> NADP(+) + UDP-N-acetyl-alpha-D-muramate | intracellular | 1.1.1.158 | murB or MetaCyc_GHWT_495_MONOMER | -
UDP-N-acetyl-D-glucosamine:N-acetyl-alpha-D-muramyl(oyl-L-Ala-gamma-D-Glu-L-Lys-D-Ala-D-Ala)-diphosphoundecaprenol 4-beta-N-acetylglucosaminlytransferase | H(+) + undecaprenyldiphosphonato-N-acetyl-(N-acetylglucosaminyl)muramoyl-L-alanyl-gamma-D-glutamyl-L-lysyl-D-alanyl-D-alanine + UDP <=> undecaprenyldiphosphonato-N-acetylmuramoyl-L-alanyl-D-gamma-glutamyl-L-lysyl-D-alanyl-D-alanine + UDP-N-acetyl-alpha-D-glucosamine(2-) | intracellular | 2.4.1.227 | murG or MetaCyc_GHWT_649_MONOMER | -
UDPMurAc(oyl-L-Ala-D-gamma-Glu-L-Lys-D-Ala-D-Ala):undecaprenyl-phosphate phospho-N-acetylmuramoyl-pentapeptide-transferase | undecaprenyldiphosphonato-N-acetylmuramoyl-L-alanyl-D-gamma-glutamyl-L-lysyl-D-alanyl-D-alanine + UMP(2-) <=> UDP-N-acetyl-alpha-D-muramoyl-L-alanyl-gamma-D-glutamyl-L-lysyl-D-alanyl-D-alanine + ditrans,octacis-undecaprenyl phosphate | intracellular | 2.7.8.13 | mraY | -
UDP-N-acetylmuramoyl-L-alanyl-gamma-D-glutamyl-meso-2,6-diaminopimeloyl-D-alanyl-D-alanine:undecaprenyl-phosphate phospho-N-acetylmuramoyl-pentapeptide-transferase | UDP-N-acetylmuramoyl-L-alanyl-D-glutamyl-6-carboxy-L-lysyl-D-alanyl-D-alanine + ditrans,octacis-undecaprenyl phosphate <=> N-acetylmuramoyl-L-alanyl-D-glutamyl-meso-2,6-diaminopimelyl-D-alanyl-D-alanine-diphosphoundecaprenol + UMP(2-) | intracellular | 2.7.8.13 | mraY or MetaCyc_GHWT_646_MONOMER | -
UDP-N-acetyl-D-glucosamine:undecaprenyl-diphospho-N-acetylmuramoyl-L-alanyl-gamma-D-glutamyl-meso-2,6-diaminopimeloyl-D-alanyl-D-alanine 4-beta-N-acetylglucosaminlytransferase | H(+) + N-acetylmuramoyl-L-alanyl-D-glutamyl-meso-2,6-diaminopimelyl-D-alanyl-D-alanine-diphosphoundecaprenyl-N-acetylglucosamine + UDP <=> N-acetylmuramoyl-L-alanyl-D-glutamyl-meso-2,6-diaminopimelyl-D-alanyl-D-alanine-diphosphoundecaprenol + UDP-N-acetyl-alpha-D-glucosamine(2-) | intracellular | 2.4.1.227 | murG or MetaCyc_GHWT_649_MONOMER | -
Phosphoenolpyruvate:UDP-N-acetyl-D-glucosamine 1-carboxyvinyl-transferase | UDP-N-acetyl-alpha-D-glucosamine(2-) + phosphoenolpyruvate <=> UDP-N-acetyl-3-O-(1-carboxylatovinyl)-alpha-D-glucosamine + phosphate | intracellular | 2.5.1.7 | murA or MetaCyc_GHWT_1624_MONOMER | -

Genes: murF, MetaCyc_GHWT_645_MONOMER, murE, MetaCyc_GHWT_644_MONOMER, murC, MetaCyc_GHWT_650_MONOMER, murD, MetaCyc_GHWT_647_MONOMER, HSM_RS03210, MetaCyc_GHWT_651_MONOMER, murA, MetaCyc_GHWT_1624_MONOMER, murB, MetaCyc_GHWT_495_MONOMER, murG, MetaCyc_GHWT_649_MONOMER, mraY, MetaCyc_GHWT_646_MONOMER